ecModel (SysBioChalmers/EnzymeConstrained_humanModels), a genome-scale metabolic model of Homo sapiens: subsystems with one or two reactions

R group synthesis
- palmitoyl-CoA => R Group 1 Coenzyme A in the cytosol. R Group Artificial Flux, no gene assigned.

Beta oxidation of odd-chain fatty acids (peroxisomal)
- 10 CoA + 10 H2O + 10 NAD+ + 10 O2 + tricosanoyl-CoA => 10 acetyl-CoA + 10 H+ + 10 H2O2 + 10 NADH + propanoyl-CoA in the peroxisome. HMR 3056, no gene assigned.

Heme synthesis
- 3 O2 [mitochondria] + 2 protoporphyrinogen IX [mitochondria] + 0.011111 prot_P50336 [extracellular] => 6 H2O [mitochondria] + 2 protoporphyrin [mitochondria]. Protoporphyrinogen Oxidase, Mitochondrial (No1), encoded by PPOX.
- Fe2+ [mitochondria] + protoporphyrin [mitochondria] + 0.0027778 prot_P22830 [extracellular] => 2 H+ [mitochondria] + heme [mitochondria]. Ferrochelatase, Mitochondrial (No1), encoded by FECH.

Triacylglycerol synthesis
- 1-acylglycerol-3P-LD-TG1 pool [cytosol] + H2O [cytosol] + 0.00024582 prot_Q99685 [extracellular] => glycerol [cytosol] + H+ [cytosol] + R Total 2 Position [cytosol]. Lipase (No1), encoded by MGLL.

Phenylalanine metabolism
- AKG [mitochondria] + phenylalanine [mitochondria] + 6.3131e-07 prot_P00505 [extracellular] => glutamate [mitochondria] + phenylpyruvate [mitochondria]. Phenylalanine Transaminase, Mitochondrial (No1), encoded by GOT2.
- glutamate [mitochondria] + phenylpyruvate [mitochondria] + 2.5253e-06 prot_P00505 [extracellular] => AKG [mitochondria] + phenylalanine [mitochondria]. Phenylalanine Transaminase, Mitochondrial (reversible) (No1), encoded by GOT2.

Urea cycle
- 2 ATP [mitochondria] + CO2 [mitochondria] + H2O [mitochondria] + NH4+ [mitochondria] + 0.0053419 prot_P31327 [extracellular] => 2 ADP [mitochondria] + carbamoyl-phosphate [mitochondria] + 3 H+ [mitochondria] + Pi [mitochondria]. Carbon-Dioxide:Ammonia Ligase (ADP-Forming, Carbamate-Phosphorylating)  (No1), encoded by CPS1.

Vitamin B2 metabolism
- FAD + H2O + 4.2735e-07 prot_P22413 => AMP + 2 H+ + FMN in the extracellular. FAD Diphosphatase (No1), encoded by ENPP1.

CoA synthesis
- ATP [cytosol] + cysteine [cytosol] + D-4-phosphopantothenate [cytosol] + 0.00049603 prot_Q9HAB8 [extracellular] => (R)-4-phosphopantothenoyl-cysteine [cytosol] + AMP [cytosol] + H+ [cytosol] + PPi [cytosol]. Phosphopantothenate-Cysteine Ligase (No1), encoded by PPCS.